Starch and sucrose metabolism in Treponema succinifaciens (metagenomic species pangenome msp_0905c)
Subsystem of Gut microbiome atlas model msp_0905c, a genome-scale metabolic model of Treponema succinifaciens (metagenomic species pangenome msp_0905c). It holds 14 reactions.
The model file names no subsystems; reactions are grouped by the subsystem or pathway that their identifiers have in BiGG, VMH, KEGG or MetaCyc, so a group may be only a fragment of its pathway.

1. beta-D-Glucoside glucohydrolase (rxn00020), EC 3.2.1.21
   H2O + CELB => 2 beta-D-Glucose  (cytosol)

2. 1,4-beta-D-Glucan glucohydrolase (rxn00222), EC 3.2.1.74, 3.2.1.21
   H2O + CELB => 2 D-Glucose  (cytosol)

3. Cellobiose:orthophosphate alpha-D-glucosyltransferase (rxn00698), EC 2.4.1.20
   Phosphate + H+ + CELB <=> D-Glucose + Glucose-1-phosphate  (cytosol)

4. Amylomaltase (maltotriose) (rxn08126), EC 2.4.1.25
   Maltose + Amylotriose <=> D-Glucose + Maltotetraose  (cytosol)

5. Amylomaltase (maltotetraose) (rxn08127), EC 2.4.1.25
   Maltose + Maltotetraose <=> D-Glucose + Maltopentaose  (cytosol)

6. Amylomaltase (maltopentaose) (rxn08128), EC 2.4.1.25
   Maltose + Maltopentaose <=> D-Glucose + Maltohexaose  (cytosol)

7. ATP:alpha-D-glucose-1-phosphate adenyltransferase (rxn00695), EC 2.7.7.27
   ATP + Glucose-1-phosphate <=> PPi + ADPglucose  (cytosol)

8. 1,4-alpha-D-Glucan:orthophosphate alpha-D-glucosyltransferase (rxn06096), EC 2.4.1.1
   Phosphate + H+ + Starch <=> Glucose-1-phosphate + Amylose  (cytosol)

9. UDPglucuronate 4-epimerase (rxn01008), EC 5.1.3.6
   UDPglucuronate <=> UDPgalacturonate  (cytosol)

10. beta-D-Glucose 1-phosphate 1,6-phosphomutase (rxn01967), EC 5.4.2.6
   beta-D-Glucose 1-phosphate <=> beta-D-Glucose 6-phosphate  (cytosol)

11. Sucrose 6-phosphate fructohydrolase (rxn02760), EC 3.2.1.26
   H2O + 6-Phosphosucrose => D-glucose-6-phosphate + D-Fructose  (cytosol)

12. D-Glucoside glucohydrolase (rxn06403), EC 3.2.1.21
   H2O + D-Glucoside => D-Glucose + ROH  (cytosol)

13. 1,4-alpha-D-Glucan maltohydrolase (rxn06097), EC 3.2.1.2
   Starch => 4 D-Glucose + Maltose  (cytosol)

14. alpha-D-Glucoside glucohydrolase (rxn00022), EC 3.2.1.20
   H2O + Maltose => 2 D-Glucose  (cytosol)